De Novo Triacylglycerol Biosynthesis TG(22:0/8:0/12:0) (SMP0026582, PW027457)

Organism: Homo sapiens
Category: Metabolic

Summary:
A triglyceride (TG, triacylglycerol, TAG, or triacylglyceride) is an ester derived from glycerol and three fatty acids. Triglycerides are the main constituents of body fat in humans and other animals, as well as vegetable fat. They are also present in the blood to enable the bidirectional transference of adipose fat and blood glucose from the liver, and are a major component of human skin oils. (Wikipedia) De novo biosynthesis of triglycerides is also known as the phosphatidic acid pathway, and it is mainly associated with the liver and adipose tissue. All membrane-localized enzymes are coloured dark green in the image. First, dihydroxyacetone phosphate (or glycerone phosphate) from glycolysis is used by the cytosolic enzyme glycerol-3-phosphate dehydrogenase [NAD(+)] to synthesize sn-glycerol 3-phosphate. Second, the mitochondrial outer membrane enzyme glycerol-3-phosphate acyltransferase esterifies an acyl-group to the sn-1 position of sn-glycerol 3-phosphate to form 1-acyl-sn-glycerol 3-phosphate (lysophosphatidic acid or LPA). The next three steps are localized to the endoplasmic reticulum membrane. The enzyme 1-acyl-sn-glycerol-3-phosphate acyltransferase converts LPA into phosphatidic acid (1,2-diacyl-sn-glycerol 3-phosphate) by esterifying an acyl-group to the sn-2 position of the glycerol backbone. Next, magnesium-dependent phosphatidate phosphatase catalyzes the conversion of phosphatidic acid into diacylglycerol. Last, the enzyme diacylglycerol O-acyltransferase synthesizes triacylglycerol from diacylglycerol and a fatty acyl-CoA.

Steps:
1. NADH + Dihydroxyacetone phosphate + Hydrogen Ion => NAD + Glycerol 3-phosphate; catalyst: Glycerol-3-phosphate dehydrogenase [NAD(+)], cytoplasmic (GPD1)
2. Docosanoyl-CoA + Glycerol 3-phosphate => Coenzyme A + LPA(22:0/0:0); catalyst: Glycerol-3-phosphate acyltransferase 1, mitochondrial (GPAM)
3. Octanoyl-CoA + LPA(22:0/0:0) => Coenzyme A + PA(22:0/8:0); catalyst: 1-acyl-sn-glycerol-3-phosphate acyltransferase alpha (AGPAT1)
4. Water + PA(22:0/8:0) => DG(22:0/8:0/0:0) + Phosphate; catalyst: Phosphatidate phosphatase LPIN1 (LPIN1)
5. DG(22:0/8:0/0:0) + Lauroyl-CoA => Coenzyme A + TG(22:0/8:0/12:0); catalyst: Diacylglycerol O-acyltransferase 1 (DGAT1)

Linked pathways:
Glycolysis via Dihydroxyacetone phosphate

Proteins:
Glycerol-3-phosphate acyltransferase 1, mitochondrial (GPAM, Q9HCL2); Glycerol-3-phosphate dehydrogenase [NAD(+)], cytoplasmic (GPD1, P21695); 1-acyl-sn-glycerol-3-phosphate acyltransferase alpha (AGPAT1, Q99943); Diacylglycerol O-acyltransferase 1 (DGAT1, O75907); Phosphatidate phosphatase LPIN1 (LPIN1, Q14693)

Metabolites:
Coenzyme A; DG(22:0/8:0/0:0); Dihydroxyacetone phosphate; Docosanoyl-CoA; Glycerol 3-phosphate; Hydrogen Ion; LPA(22:0/0:0); Lauroyl-CoA; NAD; NADH; Octanoyl-CoA; PA(22:0/8:0); Phosphate; TG(22:0/8:0/12:0); Water

References:
PMID 18238778, PMID 21873652, PMID 16214399, PMID 8944226, PMID 24549054, PMID 7772607, PMID 14702039, PMID 17974005